Chlorocyclohexane and chlorobenzene degradation in Campylobacter concisus
Subsystem of 199.901 (emmamglass/PATHGENN), a genome-scale metabolic model of Campylobacter concisus. It holds 5 reactions and 3 genes.
The model file names no subsystems; reactions are grouped by the subsystem or pathway that their identifiers have in BiGG, VMH, KEGG or MetaCyc, so a group may be only a fragment of its pathway.
Identifiers like xba:C7S18_18470 are KEGG genes, often of other species, which seem to stand in for this genome's matching genes.

1. 4-carboxymethylenebut-2-en-4-olide lactonohydrolase (rxn38509_c), EC 3.1.1.45
   trans-4-Carboxymethylenebut-2-en-4-olide + H2O ⇌ Maleylacetate + H+  (cytosol)
   Genes: xba:C7S18_18470 or lgl:AO203_08880 or llu:AKJ09_01258

2. 4-Carboxymethylenebut-2-en-4-olide lactonohydrolase (rxn38059_c), EC 3.1.1.45
   4-Carboxymethylenebut-2-en-4-olide + H2O ⇌ H+ + Maleylacetate  (cytosol)
   Genes: xba:C7S18_18470 or lgl:AO203_08880 or llu:AKJ09_01258

3. 4-carboxymethylenebut-2-en-4-olide lactonohydrolase (rxn04650_c), EC 3.1.1.45
   2,5-Dichloro-carboxymethylenebut-2-en-4-olide + H2O → 2,5-Dichloro-4-oxohex-2-enedioate + H+  (cytosol)
   Genes: xba:C7S18_18470 or lgl:AO203_08880 or llu:AKJ09_01258

4. 2,3,5-trichlorodienelactone lactonohydrolase (rxn15998_c), EC 3.1.1.45
   2,3,5-Trichlorodienelactone + H2O → 2,3,5-Trichloromaleylacetate + H+  (cytosol)
   Genes: xba:C7S18_18470 or lgl:AO203_08880 or llu:AKJ09_01258

5. Protoanemonin lactonohydrolase (rxn03800_c), EC 3.1.1.45
   Protoanemonin + H2O ⇌ cis-Acetylacrylate + H+  (cytosol)
   Genes: xba:C7S18_18470 or lgl:AO203_08880 or llu:AKJ09_01258